One subsystem of Path2Models BMID000000141873, a genome-scale metabolic model of Staphylococcus aureus subsp. aureus M013: 2 reactions and 1 gene.
The model assigns no subsystems; reactions are grouped by the KEGG pathway of their KEGG reaction, so a group may be only a fragment of its pathway. Arrows are two-way because the pipeline did not curate directions.

reaction | equation | compartment | EC | gene rule | PMID
Plasmenylethanolamine ethanolamine phosphohydrolase | H(+) + phosphoethanolamine + 1-O-(alk-1-enyl)-2-O-acylglycerol <-> 1-(alk-1-enyl)-2-acyl-sn-glycero-3-phosphoethanolamine + H2O | intracellular | 3.1.4.3 | M013TW_1975 | -
R07384 | H(+) + 1-(alk-1-enyl)-2-acyl-sn-glycero-3-phosphoethanolamine + CMP <-> 1-O-(alk-1-enyl)-2-O-acylglycerol + CDP-ethanolamine(1-) | intracellular | 2.7.8.1 | M013TW_1975 | -

Subsystem: Ether lipid metabolism